Inorganic Ion Transport and Metabolism in an organism or community that the file does not name
Subsystem of NL_bin_6_pep (JianfengLiu1/Biohydrogen_GEMs_iMeta), a genome-scale metabolic model of an organism or community that the file does not name. It holds 11 reactions and 7 genes.
The model file names no subsystems; reactions are grouped by the subsystem or pathway that their identifiers have in BiGG, VMH, KEGG or MetaCyc, so a group may be only a fragment of its pathway.

1. Cadmium (+2) transport in via permease (no H+) (CD2tpp)
   Cadmium [periplasm] => Cadmium [cytosol]

2. Copper (Cu+2) ABC transporter (periplasm) (CU2abcpp), EC 3.6.3.4
   ATP [cytosol] + Copper [cytosol] + H2O [cytosol] => ADP [cytosol] + Copper [periplasm] + H+ [cytosol] + Phosphate [cytosol]
   Genes: NL_bin_6_GM001385

3. Iron (II) transport via ABC system (periplasm) (FE2abcpp)
   ATP [cytosol] + Fe2+ [periplasm] + H2O [cytosol] => ADP [cytosol] + Fe2+ [cytosol] + H+ [cytosol] + Phosphate [cytosol]
   Genes: NL_bin_6_GM001457

4. Dicitrate Fe(III) binding (spontaneous) (FE3DCITexs)
   2 Citrate + Iron (Fe3+) => Fe(III)dicitrate  (extracellular space)
   Genes: none (spontaneous)

5. Hydrogen sulfide oxidation (H2SO)
   Hydrogen sulfide + 2 O2 => 2 H+ + Sulfate  (cytosol)
   Genes: none (spontaneous)

6. Potassium transport in via proton symport (periplasm) (Kt2pp)
   H+ [periplasm] + Potassium [periplasm] => H+ [cytosol] + Potassium [cytosol]
   Genes: NL_bin_6_GM001364

7. Sodium transport out via proton antiport (cytoplasm to periplasm) (NAt3pp)
   H+ [periplasm] + Sodium [cytosol] => H+ [cytosol] + Sodium [periplasm]
   Genes: NL_bin_6_GM001494

8. Ammonia reversible transport (periplasm) (NH4tpp)
   Ammonium [periplasm] <=> Ammonium [cytosol]
   Genes: none (spontaneous)

9. O2 transport via diffusion (periplasm) (O2tpp)
   O2 [periplasm] <=> O2 [cytosol]
   Genes: none (spontaneous)

10. Zinc (Zn+2) ABC transporter, efflux (periplasm) (ZN2abcpp), EC 3.6.3.5
   ATP [cytosol] + H2O [cytosol] + Zinc [cytosol] => ADP [cytosol] + H+ [cytosol] + Phosphate [cytosol] + Zinc [periplasm]
   Genes: NL_bin_6_GM000821

11. Zinc (Zn+2) transport via ABC system (periplasm) (ZNabcpp), EC 3.6.3.5
   ATP [cytosol] + H2O [cytosol] + Zinc [periplasm] => ADP [cytosol] + H+ [cytosol] + Phosphate [cytosol] + Zinc [cytosol]
   Genes: NL_bin_6_GM000686 or NL_bin_6_GM000688